A KEGG organism pathway
Organism: Comamonas antarctica (Prokaryotes > Bacteria > Betaproteobacteria > Comamonas)
Genes are placed on KEGG's reference pathway by orthology. The organism may not use every step.

Reaction sequence 1
1. D-Fructose 6-phosphate => D-Glucosamine 6-phosphate. L-Glutamine + D-Fructose 6-phosphate <=> L-Glutamate + D-Glucosamine 6-phosphate (R00768, EC 2.6.1.16). Catalysed by glutamine---fructose-6-phosphate transaminase (isomerizing): glmS (HUK68_16715).
2. D-Glucosamine 6-phosphate => alpha-D-Glucosamine 1-phosphate. alpha-D-Glucosamine 1-phosphate <=> D-Glucosamine 6-phosphate (R02060, EC 5.4.2.10). Catalysed by phosphoglucosamine mutase: glmM (HUK68_13005).
3. alpha-D-Glucosamine 1-phosphate => N-Acetyl-alpha-D-glucosamine 1-phosphate. Acetyl-CoA + alpha-D-Glucosamine 1-phosphate <=> CoA + N-Acetyl-alpha-D-glucosamine 1-phosphate (R05332, EC 2.3.1.157). Catalysed by bifunctional UDP-N-acetylglucosamine pyrophosphorylase / glucosamine-1-phosphate N-acetyltransferase: glmU (HUK68_16730).
4. N-Acetyl-alpha-D-glucosamine 1-phosphate => UDP-N-acetyl-alpha-D-glucosamine. UTP + N-Acetyl-alpha-D-glucosamine 1-phosphate <=> Diphosphate + UDP-N-acetyl-alpha-D-glucosamine (R00416, EC 2.7.7.23). Catalysed by bifunctional UDP-N-acetylglucosamine pyrophosphorylase / glucosamine-1-phosphate N-acetyltransferase: glmU.
5. UDP-N-acetyl-alpha-D-glucosamine => UDP-N-acetyl-3-(1-carboxyvinyl)-D-glucosamine. Phosphoenolpyruvate + UDP-N-acetyl-alpha-D-glucosamine <=> UDP-N-acetyl-3-(1-carboxyvinyl)-D-glucosamine + Orthophosphate (R00660, EC 2.5.1.7). Catalysed by UDP-N-acetylglucosamine 1-carboxyvinyltransferase: murA (HUK68_15915).
6. UDP-N-acetyl-3-(1-carboxyvinyl)-D-glucosamine => UDP-N-acetylmuramate. UDP-N-acetylmuramate + NAD+ <=> UDP-N-acetyl-3-(1-carboxyvinyl)-D-glucosamine + NADH + H+ (R03191, EC 1.3.1.98). Catalysed by UDP-N-acetylmuramate dehydrogenase: murB (HUK68_12415). Alternatively: UDP-N-acetylmuramate + NADP+ <=> UDP-N-acetyl-3-(1-carboxyvinyl)-D-glucosamine + NADPH + H+ (R03192, EC 1.3.1.98). Catalysed by UDP-N-acetylmuramate dehydrogenase: murB.

Reaction sequence 2
1. D-Ribulose 5-phosphate => D-Arabinose 5-phosphate. D-Arabinose 5-phosphate <=> D-Ribulose 5-phosphate (R01530, EC 5.3.1.13). Catalysed by arabinose-5-phosphate isomerase: HUK68_00075.
2. D-Arabinose 5-phosphate => 3-Deoxy-D-manno-octulosonate 8-phosphate. 3-Deoxy-D-manno-octulosonate 8-phosphate + Orthophosphate <=> Phosphoenolpyruvate + D-Arabinose 5-phosphate + H2O (R03254, EC 2.5.1.55). Catalysed by 2-dehydro-3-deoxyphosphooctonate aldolase (KDO 8-P synthase): kdsA (HUK68_14020).
3. 3-Deoxy-D-manno-octulosonate 8-phosphate => 3-Deoxy-D-manno-octulosonate. 3-Deoxy-D-manno-octulosonate 8-phosphate + H2O <=> 3-Deoxy-D-manno-octulosonate + Orthophosphate (R03350, EC 3.1.3.45). Catalysed by 3-deoxy-D-manno-octulosonate 8-phosphate phosphatase (KDO 8-P phosphatase): HUK68_00080.
4. 3-Deoxy-D-manno-octulosonate => CMP-3-deoxy-D-manno-octulosonate. CTP + 3-Deoxy-D-manno-octulosonate <=> Diphosphate + CMP-3-deoxy-D-manno-octulosonate (R03351, EC 2.7.7.38). Catalysed by 3-deoxy-manno-octulosonate cytidylyltransferase (CMP-KDO synthetase): kdsB (HUK68_08600).

Reaction sequence 3
1. D-Glucose 1-phosphate => dTDP-glucose. dTTP + D-Glucose 1-phosphate <=> Diphosphate + dTDP-glucose (R02328, EC 2.7.7.24). Catalysed by glucose-1-phosphate thymidylyltransferase: rfbA (HUK68_02015).
2. dTDP-glucose => dTDP-4-oxo-6-deoxy-D-glucose. dTDP-glucose <=> dTDP-4-oxo-6-deoxy-D-glucose + H2O (R06513, EC 4.2.1.46). Catalysed by dTDP-glucose 4,6-dehydratase: rfbB (HUK68_02005).
3. dTDP-4-oxo-6-deoxy-D-glucose <=> dTDP-4-dehydro-beta-L-rhamnose (R06514, EC 5.1.3.13). Catalysed by dTDP-4-dehydrorhamnose 3,5-epimerase: rfbC (HUK68_02020).
4. dTDP-4-dehydro-beta-L-rhamnose => dTDP-L-rhamnose. dTDP-L-rhamnose + NADP+ <=> dTDP-4-dehydro-beta-L-rhamnose + NADPH + H+ (R02777, EC 1.1.1.133). Catalysed by dTDP-4-dehydrorhamnose reductase: rfbD (HUK68_02010).

Reaction sequence 4
1. 1,6-Anhydro-N-acetyl-beta-muramate => N-Acetylmuramic acid 6-phosphate. ATP + 1,6-Anhydro-N-acetyl-beta-muramate + H2O <=> ADP + N-Acetylmuramic acid 6-phosphate (R12755, EC 2.7.1.170). Catalysed by anhydro-N-acetylmuramic acid kinase: HUK68_16750.
2. N-Acetylmuramic acid 6-phosphate => N-Acetylmuramate. N-Acetylmuramic acid 6-phosphate + H2O <=> N-Acetylmuramate + Orthophosphate (R11785, EC 3.1.3.105). Catalysed by N-acetyl-D-muramate 6-phosphate phosphatase: HUK68_07700.
3. N-Acetylmuramate => N-Acetylmuramic acid alpha-1-phosphate. N-Acetylmuramate + ATP <=> N-Acetylmuramic acid alpha-1-phosphate + ADP (R11024, EC 2.7.1.221). Catalysed by N-acetylmuramate 1-kinase: HUK68_00135.
4. N-Acetylmuramic acid alpha-1-phosphate => UDP-N-acetylmuramate. N-Acetylmuramic acid alpha-1-phosphate + UTP <=> UDP-N-acetylmuramate + Diphosphate (R11025, EC 2.7.7.99). Catalysed by N-acetyl-alpha-D-muramate 1-phosphate uridylyltransferase: HUK68_00710.

Reaction sequence 5
1. D-Fructose 6-phosphate <=> D-Mannose 6-phosphate. D-Mannose 6-phosphate <=> D-Fructose 6-phosphate (R00772, EC 5.3.1.8). Catalysed by mannose-1-phosphate guanylyltransferase / mannose-6-phosphate isomerase: HUK68_19185.
2. D-Mannose 6-phosphate <=> D-Mannose 1-phosphate (R01818, EC 5.4.2.8). Catalysed by phosphomannomutase: HUK68_09180, HUK68_19135.
3. D-Mannose 1-phosphate => GDP-mannose. GTP + D-Mannose 1-phosphate <=> Diphosphate + GDP-mannose (R00885, EC 2.7.7.13). Catalysed by mannose-1-phosphate guanylyltransferase / mannose-6-phosphate isomerase: HUK68_19185.

Reaction sequence 6
1. GDP-mannose => GDP-4-dehydro-6-deoxy-D-mannose. GDP-mannose <=> GDP-4-dehydro-6-deoxy-D-mannose + H2O (R00888, EC 4.2.1.47). Catalysed by GDPmannose 4,6-dehydratase: gmd (HUK68_19150).
2. GDP-4-dehydro-6-deoxy-D-mannose => GDP-6-deoxy-D-talose. GDP-6-deoxy-D-talose + NAD+ <=> GDP-4-dehydro-6-deoxy-D-mannose + NADH + H+ (R03396, EC 1.1.1.135). Catalysed by GDP-6-deoxy-D-talose 4-dehydrogenase: HUK68_19130. Alternatively: GDP-6-deoxy-D-talose + NADP+ <=> GDP-4-dehydro-6-deoxy-D-mannose + NADPH + H+ (R03398, EC 1.1.1.135). Catalysed by GDP-6-deoxy-D-talose 4-dehydrogenase: HUK68_19130.

Reaction sequence 7
1. UDP-glucose <=> UDP-alpha-D-galactose (R00291, EC 5.1.3.2). Catalysed by UDP-glucose 4-epimerase: galE (HUK68_15865).
2. UDP-alpha-D-galactose <=> UDP-alpha-D-galactofuranose (R00505, EC 5.4.99.9). Catalysed by UDP-galactopyranose mutase: glf (HUK68_22155).

Reaction sequence 8 (genes listed for only part of it)
1. Sedoheptulose 7-phosphate <=> D-glycero-alpha-D-manno-Heptose 7-phosphate (R09769, EC 5.3.1.28). Catalysed by D-sedoheptulose 7-phosphate isomerase: HUK68_01295.
2. D-glycero-alpha-D-manno-Heptose 7-phosphate => D-glycero-alpha-D-manno-Heptose 1,7-bisphosphate. Reaction R09770. No gene is listed for this step.
3. D-glycero-alpha-D-manno-Heptose 1,7-bisphosphate => D-glycero-alpha-D-manno-Heptose 1-phosphate. D-glycero-alpha-D-manno-Heptose 1,7-bisphosphate + H2O <=> D-glycero-alpha-D-manno-Heptose 1-phosphate + Orthophosphate (R09771, EC 3.1.3.83). Catalysed by D-glycero-D-manno-heptose 1,7-bisphosphate phosphatase: HUK68_01975.
4. D-glycero-alpha-D-manno-Heptose 1-phosphate => GDP-D-glycero-alpha-D-manno-heptose. Reaction R09772. No gene is listed for this step.

Further reactions
* Sedoheptulose 7-phosphate <=> D-glycero-beta-D-manno-Heptose 7-phosphate (R05645, EC 5.3.1.28). Catalysed by D-sedoheptulose 7-phosphate isomerase: HUK68_01295.
* D-glycero-beta-D-manno-Heptose 1,7-bisphosphate => D-glycero-beta-D-manno-Heptose 1-phosphate. D-glycero-beta-D-manno-Heptose 1,7-bisphosphate + H2O <=> D-glycero-beta-D-manno-Heptose 1-phosphate + Orthophosphate (R05647, EC 3.1.3.82). Catalysed by D-glycero-D-manno-heptose 1,7-bisphosphate phosphatase: HUK68_01975.
* CDP-4-dehydro-6-deoxy-D-glucose => CDP-4-dehydro-3,6-dideoxy-D-glucose. CDP-4-dehydro-3,6-dideoxy-D-glucose + NAD+ + H2O <=> CDP-4-dehydro-6-deoxy-D-glucose + NADH + H+ (R03391, EC 1.17.1.1). Catalysed by CDP-4-dehydro-6-deoxyglucose reductase, E3: HUK68_05185.
* CDP-4-dehydro-6-deoxy-D-glucose => CDP-4-dehydro-3,6-dideoxy-D-glucose. CDP-4-dehydro-3,6-dideoxy-D-glucose + NADP+ + H2O <=> CDP-4-dehydro-6-deoxy-D-glucose + NADPH + H+ (R03392, EC 1.17.1.1). Catalysed by CDP-4-dehydro-6-deoxyglucose reductase, E3: HUK68_05185.
* D-Glucose 1-phosphate => UDP-glucose. UTP + D-Glucose 1-phosphate <=> Diphosphate + UDP-glucose (R00289, EC 2.7.7.9). Catalysed by UTP--glucose-1-phosphate uridylyltransferase: galU (HUK68_05490).
* UDP-N-acetyl-alpha-D-glucosamine <=> UDP-N-acetyl-D-mannosamine (R00420, EC 5.1.3.14). Catalysed by UDP-N-acetylglucosamine 2-epimerase (non-hydrolysing): wecB (HUK68_01945).
* alpha-D-Glucose 6-phosphate <=> D-Fructose 6-phosphate (R13199, EC 5.3.1.9). Catalysed by glucose-6-phosphate isomerase: pgi (HUK68_16210).
* UDP-L-arabinose <=> UDP-L-arabinofuranose (R09009, EC 5.4.99.9). Catalysed by UDP-galactopyranose mutase: glf.
* N-Acetyl-D-glucosamine => N-Acetyl-alpha-D-glucosamine 1-phosphate. N-Acetyl-D-glucosamine + ATP <=> N-Acetyl-alpha-D-glucosamine 1-phosphate + ADP (R08968, EC 2.7.1.162, 2.7.1.-). Catalysed by N-acetylmuramate 1-kinase: HUK68_00135.

The pathway described above: Biosynthesis of nucleotide sugars - Comamonas antarctica
KEGG pathway aant01250
Class: Pathway map

Modules complete in this genome
* CMP-KDO biosynthesis, ribulose-5P => CMP-KDO (M00063)
* dTDP-L-Rha biosynthesis, Glc-1P => dTDP-L-Rha (M00793)
* UDP-GlcNAc biosynthesis, prokaryotes, Fru-6P => UDP-GlcNAc (M00909)
* UDP-MurNAc biosynthesis, Fru-6P => UDP-MurNAc (M00995)
* UDP-MurNAc biosynthesis, anhMurNAc => UDP-MurNAc (M00996)
* UDP-Galf biosynthesis, UDP-Glc => UDP-Galf (M01004)
* GDP-Man biosynthesis, Fru-6P => GDP-Man (M01000)
* GDP-6-deoxy-Tal biosynthesis, GDP-Man => GDP-6-deoxy-Tal (M01019)
